AGORA2 Staphylococcus epidermidis NIHLM070: Thiamine metabolism
Organism: Staphylococcus epidermidis NIHLM070
9 reactions and 12 genes.

1. Glycine oxidase (GLYO), EC 1.4.3.19
   Glycine + O2 → Hydrogen peroxide + Iminoglycine  (cytosol)
   Genes: Staphylococcus_epidermidis_NIHLM070__.RAST.CDS.1147

2. Glycine oxidase (GLYO1), EC 1.4.3.19, 1.4.3.3
   Glycine + H2O + O2 → glyoxylate + Hydrogen peroxide + Ammonium  (cytosol)
   Genes: Staphylococcus_epidermidis_NIHLM070__.RAST.CDS.1147

3. thiazole phosphate synthesis (THZPSN)
   ATP + L-cysteine + 1-deoxy-D-xylulose 5-phosphate + L-tyrosine → 4-Hydroxy-benzyl alcohol + 4-Methyl-5-(2-phosphoethyl)-thiazole + L-alanine + AMP + CO2 + H2O + H+ + Diphosphate  (cytosol)
   Genes: Staphylococcus_epidermidis_NIHLM070__.RAST.CDS.1146 and Staphylococcus_epidermidis_NIHLM070__.RAST.CDS.1145 and unknown gene and Staphylococcus_epidermidis_NIHLM070__.RAST.CDS.1144 and Staphylococcus_epidermidis_NIHLM070__.RAST.CDS.924 and unknown gene

4. thiamine-phosphate diphosphorylase (TMPPP), EC 2.5.1.3
   2-Methyl-4-amino-5-hydroxymethylpyrimidine diphosphate + 4-Methyl-5-(2-phosphoethyl)-thiazole + H+ → Diphosphate + Thiamin monophosphate  (cytosol)
   Genes: Staphylococcus_epidermidis_NIHLM070__.RAST.CDS.2405 or Staphylococcus_epidermidis_NIHLM070__.RAST.CDS.2404 or Staphylococcus_epidermidis_NIHLM070__.RAST.CDS.1148

5. Thiamin Pyrophosphokinase (Ec 2.7.6.2) (TMDPK)
   ATP + Thiamin → AMP + H+ + Thiamine diphosphate  (cytosol)
   Genes: Staphylococcus_epidermidis_NIHLM070__.RAST.CDS.325

6. thiaminase (TMN), EC 3.5.99.2
   H2O + Thiamin → 4-Amino-5-hydroxymethyl-2-methylpyrimidine + 4-Methyl-5-(2-hydroxyethyl)-thiazole + H+  (cytosol)
   Genes: Staphylococcus_epidermidis_NIHLM070__.RAST.CDS.2408

7. hydroxymethylpyrimidine kinase (ATP) (HMPK1), EC 2.7.1.49
   4-Amino-5-hydroxymethyl-2-methylpyrimidine + ATP → 4-Amino-2-methyl-5-phosphomethylpyrimidine + ADP + H+  (cytosol)
   Genes: Staphylococcus_epidermidis_NIHLM070__.RAST.CDS.2407

8. phosphomethylpyrimidine kinase (PMPK), EC 2.7.4.7
   4-Amino-2-methyl-5-phosphomethylpyrimidine + ATP → 2-Methyl-4-amino-5-hydroxymethylpyrimidine diphosphate + ADP  (cytosol)
   Genes: Staphylococcus_epidermidis_NIHLM070__.RAST.CDS.2407

9. hydroxyethylthiazole kinase (HETZK), EC 2.7.1.50
   4-Methyl-5-(2-hydroxyethyl)-thiazole + ATP → 4-Methyl-5-(2-phosphoethyl)-thiazole + ADP + H+  (cytosol)
   Genes: Staphylococcus_epidermidis_NIHLM070__.RAST.CDS.2406

Genes: Staphylococcus_epidermidis_NIHLM070__.RAST.CDS.1147, Staphylococcus_epidermidis_NIHLM070__.RAST.CDS.2406, Staphylococcus_epidermidis_NIHLM070__.RAST.CDS.2407, Staphylococcus_epidermidis_NIHLM070__.RAST.CDS.1146, Staphylococcus_epidermidis_NIHLM070__.RAST.CDS.1145, Staphylococcus_epidermidis_NIHLM070__.RAST.CDS.1144, Staphylococcus_epidermidis_NIHLM070__.RAST.CDS.924, Staphylococcus_epidermidis_NIHLM070__.RAST.CDS.325, Staphylococcus_epidermidis_NIHLM070__.RAST.CDS.2408, Staphylococcus_epidermidis_NIHLM070__.RAST.CDS.2405, Staphylococcus_epidermidis_NIHLM070__.RAST.CDS.2404, Staphylococcus_epidermidis_NIHLM070__.RAST.CDS.1148